Cardiolipin Biosynthesis CL(14:1(11Z)/16:1(9Z)/18:1(9Z)/24:0) (PW010216)

Organism: Saccharomyces cerevisiae S288C
Source: YMDB

Proteins
Probable 1-acyl-sn-glycerol-3-phosphate acyltransferase (SLC1, YDL052C, P33333); Glycerol-3-phosphate O-acyltransferase 1 (GPT1, YBL011W, P32784); Glycerol-3-phosphate O-acyltransferase 2 (GPT2, YKR067W, P36148); Lysophospholipid acyltransferase (ALE1, YOR175C, Q08548); CDP-diacylglycerol--glycerol-3-phosphate 3-phosphatidyltransferase (PGS1, YCL004W, P25578); Phosphatidate cytidylyltransferase (CDS1, YBR029C, P38221); Cardiolipin synthase (CRD1, YDL142C, Q07560); Lipase 5 (TGL5, YOR081C, Q12043); Lipase 4 (TGL4, YKR089C, P36165); Phosphatidylglycerophosphatase GEP4, mitochondrial (GEP4, YHR100C, P38812); Taz1p (N1NWI7); Cld1p (N1P9W4); Mitochondrial distribution and morphology protein 35 (MDM35, YKL053C-A, O60200); Mitochondrial distribution and morphology protein 10 (MDM10, YAL010C, P18409); Maintenance of mitochondrial morphology protein 1 (MMM1, YLL006W, P41800); Mitochondrial distribution and morphology protein 34 (MDM34, YGL219C, P53083); Phosphatidate cytidylyltransferase, mitochondrial (TAM41, YGR046W, P53230); Protein UPS1, mitochondrial (UPS1, YLR193C, Q05776); Lysophosphatidic acid:oleoyl-CoA acyltransferase 1 (LOA1, YPR139C, Q06508); Mitochondrial distribution and morphology protein 12 (MDM12, YOL009C, Q92328)

Metabolites
Coenzyme A; Glycerol 3-phosphate; Pyrophosphate; LPA(16:0/0:0); Cytidine triphosphate; Palmityl-CoA; Dihydroxyacetone phosphate; Cytidine monophosphate; NADPH; NADP; hexadec-2-enoyl-CoA; palmitoyl-CoA; hydron; water; phosphate; PA(16:0/16:1(9Z)); CL(14:1(11Z)/16:1(9Z)/18:1(9Z)/24:0); 1-MLCL(0:0/16:0/16:0/16:0); 2-MLCL(16:0/16:0/16:0/0:0); CDP-DG(14:1(11Z)/16:1(9Z)); CDP-DG(18:1(9Z)/24:0); PA(14:1(11Z)/16:1(9Z)); PGP(14:1(11Z)/16:1(9Z)); PG(14:1(11Z)/16:1(9Z)); Glycerone phosphate

Reactions of these enzymes among the pathway's metabolites
1. PA(14:1(11Z)/16:1(9Z)) + Hydrogen Ion + Cytidine triphosphate => Pyrophosphate + CDP-DG(14:1(11Z)/16:1(9Z)); enzyme: Phosphatidate cytidylyltransferase (CDS1), Phosphatidate cytidylyltransferase, mitochondrial (TAM41)
2. CDP-DG(14:1(11Z)/16:1(9Z)) + Glycerol 3-phosphate => PGP(14:1(11Z)/16:1(9Z)) + Hydrogen Ion + Cytidine monophosphate; enzyme: CDP-diacylglycerol--glycerol-3-phosphate 3-phosphatidyltransferase (PGS1)
3. PGP(14:1(11Z)/16:1(9Z)) + Water => Phosphate + PG(14:1(11Z)/16:1(9Z)); enzyme: Phosphatidylglycerophosphatase GEP4, mitochondrial (GEP4)
4. PG(14:1(11Z)/16:1(9Z)) + CDP-DG(18:1(9Z)/24:0) => Cytidine monophosphate + Hydrogen Ion + CL(14:1(11Z)/16:1(9Z)/18:1(9Z)/24:0); enzyme: Cardiolipin synthase (CRD1)
5. CL(14:1(11Z)/16:1(9Z)/18:1(9Z)/24:0) => 1-MLCL(0:0/16:0/16:0/16:0); enzyme: Cld1p (N1P9W4)
6. 2-MLCL(16:0/16:0/16:0/0:0) => CL(14:1(11Z)/16:1(9Z)/18:1(9Z)/24:0); enzyme: Taz1p (N1NWI7)